AGORA2 Clostridium bartlettii DSM 16795: Pyruvate metabolism
Organism: Clostridium bartlettii DSM 16795
14 reactions and 17 genes.

reaction | equation | compartment | EC | gene rule | PMID
AACGLYDH: aldehyde dehydrogenase (aminoacetaldehyde, nad[c]) | Aminoacetaldehyde + H2O + NAD+ <-> Glycine + 2 H+ + NADH | cytosol | 1.2.1.3 | 445973.7.peg.2543 | -
ACALD: acetaldehyde dehydrogenase (acetylating) | Acetaldehyde + CoA + NAD+ <-> Acetyl-CoA + H+ + NADH | cytosol | 1.2.1.10 | 445973.7.peg.470 | -
ACCOACL: Acetyl-CoA:carbon-dioxide ligase (ADP-forming) | Acetyl-CoA + Carboxybiotin-carboxyl-carrier protein -> Holocarboxylase (biotin covalent bound to Lys residue of apoC) + Malonyl-CoA | cytosol | 6.4.1.2 | 445973.7.peg.847 and 445973.7.peg.848 | -
POR4: Pyruvate-flavodoxin oxidoreductase (EC 1.2.7.-) | Acetyl-CoA + CO2 + Reduced ferredoxin <-> CoA + Oxidized ferredoxin + H+ + Pyruvate | cytosol | 1.2.7.1 | 445973.7.peg.2694 | -
PFL: pyruvate formate lyase | CoA + Pyruvate -> Acetyl-CoA + Formate | cytosol | 2.3.1.54 | (445973.7.peg.1137 and 445973.7.peg.1138) or (445973.7.peg.2450 and 445973.7.peg.2451 and 445973.7.peg.2452) | -
PTAr: phosphotransacetylase | Acetyl-CoA + phosphate <-> Acetyl phosphate + CoA | cytosol | 2.3.1.8 | - | -
ACKr: acetate kinase | Acetate + ATP <-> Acetyl phosphate + ADP | cytosol | 2.7.2.1 | 445973.7.peg.2147 | -
ALCD19: alcohol dehydrogenase (glycerol) | D-Glyceraldehyde + H+ + NADH <-> Glycerol + NAD+ | cytosol | 1.1.1.1 | 445973.7.peg.1496 or 445973.7.peg.470 | -
L_LACD: L-Lactate dehydrogenase, irreversible | 2 Ferricytochrome c + L-lactate -> 2 Ferrocytochrome C + 2 H+ + Pyruvate | cytosol | - | 445973.7.peg.1873 | -
L_LACD2: L-Lactate dehydrogenase (ubiquinone) | L-lactate + Ubiquinone-8 -> Pyruvate + Ubiquinol-8 | cytosol | 1.1.2.3 | 445973.7.peg.1873 | -
L_LACD3: L-Lactate dehydrogenase (menaquinone) | L-lactate + Menaquinone 8 -> Menaquinol 8 + Pyruvate | cytosol | 1.1.2.3 | 445973.7.peg.1873 | -
MGSA: Methylglyoxal Synthase | Dihydroxyacetone phosphate -> methylglyoxal + phosphate | cytosol | 4.2.3.3 | 445973.7.peg.630 | -
LGTHL: Lactoylglutathione Lyase | Reduced glutathione + methylglyoxal -> (R)-S-lactoylglutathionate(1-) | cytosol | 4.4.1.5 | 445973.7.peg.1399 or 445973.7.peg.54 | -
GLYOX: Hydroxyacylglutathione Hydrolase | H2O + (R)-S-lactoylglutathionate(1-) -> Reduced glutathione + H+ + D-lactate | cytosol | 3.1.2.6 | 445973.7.peg.1060 | -

Genes: 445973.7.peg.2543, 445973.7.peg.470, 445973.7.peg.847, 445973.7.peg.848, 445973.7.peg.2147, 445973.7.peg.1496, 445973.7.peg.1060, 445973.7.peg.1399, 445973.7.peg.54, 445973.7.peg.1873, 445973.7.peg.630, 445973.7.peg.1137, 445973.7.peg.1138, 445973.7.peg.2450, 445973.7.peg.2451, 445973.7.peg.2452, 445973.7.peg.2694